Glycine, serine, alanine, and threonine metabolism in Bacillus cereus VD118
Subsystem of AGORA2 Bacillus cereus VD118, a genome-scale metabolic model of Bacillus cereus VD118, version 2.01. It holds 25 reactions and 36 genes.

1. aspartate kinase, irreversible
   L-aspartate + ATP -> 4-Phospho-L-aspartate + ADP  (cytosol)
   Genes: 1053231.3.1980.peg or 1053231.3.4100.peg

2. aspartate-semialdehyde dehydrogenase, EC 1.2.1.11
   L-Aspartate 4-semialdehyde + NADP+ + phosphate <-> 4-Phospho-L-aspartate + H+ + NADPH  (cytosol)
   Genes: 1053231.3.4101_2.peg
   MetaNetX MNXR832

3. choline dehydrogenase, EC 1.1.1.-, 1.1.1.1
   Choline + NAD+ -> betaine aldehyde + H+ + NADH  (cytosol)
   Genes: IIQ_RS11785 or WP_016104993.1 or IIQ_RS13515 or WP_016103793.1 or IIQ_RS22900
   Rhea 33054; KEGG R08557; MetaNetX MNXR96697

4. betaine-aldehyde dehydrogenase, EC 1.2.1.8
   betaine aldehyde + H2O + NAD+ -> glycine betaine + 2 H+ + NADH  (cytosol)
   Genes: IIQ_RS07770
   Rhea 15308; KEGG R02565; MetaNetX MNXR96237

5. betaine-aldehyde dehydrogenase, EC 1.2.1.8
   betaine aldehyde + H2O + NADP+ -> glycine betaine + 2 H+ + NADPH  (cytosol)
   Genes: IIQ_RS07770
   Rhea 30070; KEGG R02566; MetaNetX MNXR96238

6. L-Serine hydro-lyase (adding homocysteine)
   Hydrogen sulfide + L-serine -> L-cysteine + H2O  (cytosol)
   Genes: IIQ_RS22915
   MetaNetX MNXR35532

7. pro-D[c]:oxygen oxidoreductase (deaminating), EC 1.4.3.3
   O2 + D-proline -> 1-pyrroline-2-carboxylate + Hydrogen peroxide + H+  (cytosol)
   Genes: IIQ_RS14175
   MetaNetX MNXR68756

8. glycine hydroxymethyltransferase
   L-serine + 5,6,7,8-Tetrahydrofolate -> Glycine + H2O + 5,10-Methylenetetrahydrofolate  (cytosol)
   Genes: 1053231.3.5646.peg

9. glycine-cleavage complex, EC 1.4.4.2
   Glycine + H+ + Lipoylprotein -> S-Aminomethyldihydrolipoylprotein + CO2  (cytosol)
   Genes: IIQ_RS22200 or IIQ_RS22205
   MetaNetX MNXR55549

10. glycine cleavage complex, EC 2.1.2.10
   S-Aminomethyldihydrolipoylprotein + 5,6,7,8-Tetrahydrofolate -> Dihydrolipolprotein + 5,10-Methylenetetrahydrofolate + Ammonium  (cytosol)
   Genes: (IIQ_RS22210 and IIQ_RS26040) or (IIQ_RS01150 or WP_016103383.1)
   MetaNetX MNXR82977

11. glycine-cleavage complex, EC 1.8.1.4
   Dihydrolipolprotein + NAD+ -> H+ + Lipoylprotein + NADH  (cytosol)
   Genes: (unknown gene and IIQ_RS26040) or (IIQ_RS22200 and IIQ_RS22205 and IIQ_RS26040)
   MetaNetX MNXR2572

12. glycine C-acetyltransferase irreversible
   Acetyl-CoA + Glycine -> L-2-amino-3-oxobutanoic acid + CoA  (cytosol)
   Genes: 1053231.3.453_4.peg

13. homoserine dehydrogenase (NADH), EC 1.1.1.3
   L-homoserine + NAD+ <-> L-Aspartate 4-semialdehyde + H+ + NADH  (cytosol)
   Genes: 1053231.3.2125.peg or 1053231.3.2809.peg or 1053231.3.5730.peg
   MetaNetX MNXR3044

14. homoserine dehydrogenase (NADPH), EC 1.1.1.3
   L-homoserine + NADP+ <-> L-Aspartate 4-semialdehyde + H+ + NADPH  (cytosol)
   Genes: 1053231.3.2125.peg or 1053231.3.2809.peg or 1053231.3.5730.peg
   MetaNetX MNXR3045

15. homoserine kinase, EC 2.7.1.39
   ATP + L-homoserine -> ADP + H+ + O-phosphonato-L-homoserine(2-)  (cytosol)
   Genes: 1053231.3.2127_6.peg
   Rhea 13988; KEGG R01771; MetaNetX MNXR100737

16. Threonine Synthase, EC 4.2.3.1
   H2O + O-phosphonato-L-homoserine(2-) -> phosphate + L-threonine  (cytosol)
   Genes: 1053231.3.2126.peg
   KEGG R01466; MetaNetX MNXR104846

17. L-threonine dehydrogenase, EC 1.1.1.103
   NAD+ + L-threonine -> L-2-amino-3-oxobutanoic acid + H+ + NADH  (cytosol)
   Genes: 1053231.3.454.peg
   MetaNetX MNXR69968

18. L-Threonine Deaminase, EC 4.3.1.19
   L-threonine -> 2-Oxobutanoate + Ammonium  (cytosol)
   Genes: 1053231.3.2013_3.peg or 1053231.3.2585_2.peg
   KEGG R00996; MetaNetX MNXR104714

19. 3-Phospho-D-glycerateNAD+ 2-oxidoreductase, EC 1.1.1.95
   3-Phospho-D-glycerate + NAD+ <-> 3-phosphonatooxypyruvate(3-) + H+ + NADH  (cytosol)
   Genes: 1053231.3.3290.peg
   MetaNetX MNXR4184

20. Phosphoserine Transaminase, EC 2.6.1.52
   3-phosphonatooxypyruvate(3-) + L-glutamate -> 2-Oxoglutarate + O-Phospho-L-serine  (cytosol)
   Genes: 1053231.3.3291_2.peg
   Rhea 14332; KEGG R04173; MetaNetX MNXR103225

21. sarcosine oxidase, EC 1.5.3.1
   H2O + O2 + Sarcosine -> formaldehyde + Glycine + Hydrogen peroxide  (cytosol)
   Genes: (IIQ_RS14190 or IIQ_RS14195) and unknown gene
   MetaNetX MNXR4772

22. d_Serine deaminase, EC 4.3.1.18
   D-serine -> Ammonium + Pyruvate  (cytosol)
   Genes: IIQ_RS09585 or WP_002200974.1
   MetaNetX MNXR84189

23. serine-pyruvate aminotransferase, EC 2.6.1.51
   Pyruvate + L-serine <-> L-alanine + 3-hydroxypyruvate  (cytosol)
   Genes: WP_016104861.1 and unknown gene
   KEGG R00585; MetaNetX MNXR104504

24. glycerate dehydrogenase, EC 1.1.1.29
   H+ + 3-hydroxypyruvate + NADH <-> D-glycerate + NAD+  (cytosol)
   Genes: (IIQ_RS08060 or IIQ_RS25615) or (IIQ_RS08060 or IIQ_RS25615) or (IIQ_RS08060 or IIQ_RS25615)
   MetaNetX MNXR2769

25. Glycerate dehydrogenase (NADP), EC 1.1.1.79, 1.1.1.81
   H+ + 3-hydroxypyruvate + NADPH <-> D-glycerate + NADP+  (cytosol)
   Genes: (IIQ_RS08060 or IIQ_RS25615) or (IIQ_RS08060 or IIQ_RS25615)
   MetaNetX MNXR3016

Genes: 1053231.3.4101_2.peg, 1053231.3.1980.peg, 1053231.3.4100.peg, IIQ_RS07770, IIQ_RS11785, WP_016104993.1, IIQ_RS13515, WP_016103793.1, IIQ_RS22900, IIQ_RS22915, IIQ_RS14175, IIQ_RS22200, IIQ_RS22205, IIQ_RS22210, IIQ_RS26040, IIQ_RS01150, WP_016103383.1, 1053231.3.5646.peg, 1053231.3.453_4.peg, IIQ_RS08060, IIQ_RS25615, 1053231.3.2125.peg, 1053231.3.2809.peg, 1053231.3.5730.peg, 1053231.3.2127_6.peg, 1053231.3.3290.peg, 1053231.3.3291_2.peg, IIQ_RS14190, IIQ_RS14195, IIQ_RS09585, WP_002200974.1, WP_016104861.1, 1053231.3.454.peg, 1053231.3.2013_3.peg, 1053231.3.2585_2.peg, 1053231.3.2126.peg